1262915.0 (lanl/friendlyNets), a genome-scale metabolic model of Phascolarctobacterium sp. CAG:266: subsystems with one or two reactions
The model file names no subsystems; reactions are grouped by the subsystem or pathway that their identifiers have in BiGG, VMH, KEGG or MetaCyc, so a group may be only a fragment of its pathway.

Pentose and glucuronate interconversions
- Glucose-1-phosphate + UTP → PPi + UDP-glucose in the cytosol. UTP:alpha-D-glucose-1-phosphate uridylyltransferase (EC 2.7.7.9), encoded by CDB35264.1.
- 2 NAD + UDP-glucose + H2O ⇌ 2 NADH + UDPglucuronate + 3 H+ in the cytosol. UDP-glucose:NAD+ 6-oxidoreductase (EC 1.1.1.22), encoded by CDB34888.1 or CDB35849.1.

superpathway of (Kdo)2-lipid A biosynthesis
- D-Arabinose5-phosphate ⇌ D-Ribulose5-phosphate in the cytosol. D-arabinose-5-phosphate aldose-ketose-isomerase (EC 5.3.1.13), encoded by CDB35575.1.

(aminomethyl)phosphonate degradation
- H2O + PPi → 2 Phosphate + H+ in the cytosol. diphosphate phosphohydrolase (EC 3.6.1.1), encoded by CDB35543.1.

Lipid A-core biosynthesis (E. coli K-12)
- kdo2-lipid a + ADP-L-glycero-D-manno-heptose + 3 H+ ⇌ heptosyl-kdo2-lipidA + ADP in the cytosol. heptosyltransferase I (LPS core synthesis) (EC 2.4.-.-), encoded by CDB34882.1 or CDB34881.1.
- ADP-L-glycero-D-manno-heptose + heptosyl-kdo2-lipidA ⇌ heptosyl-heptosyl-kdo2-lipidA + ADP in the cytosol. heptosyltransferase II (LPS core synthesis) (EC 2.-.-.-), encoded by CDB34883.1.

Taurine and hypotaurine metabolism
- Acetate + ATP ⇌ Acetylphosphate + ADP in the cytosol. ATP:acetate phosphotransferase (EC 2.7.2.1, 2.7.2.15), encoded by CDB36058.1.

Phenylalanine metabolism
- Acetaldehyde + NAD + CoA ⇌ NADH + Acetyl-CoA + H+ in the cytosol. acetaldehyde:NAD+ oxidoreductase (CoA-acetylating) (EC 1.2.1.10), encoded by CDB34818.1 or CDB34784.1.
- 2-Oxoglutarate + L-Phenylalanine ⇌ L-Glutamate + Phenylpyruvate in the cytosol. L-Phenylalanine:2-oxoglutarate aminotransferase (EC 2.6.1.1, 2.6.1.5, 2.6.1.57), encoded by CDB35008.1 or CDB35008.1 or CDB34844.1.

poly(ribitol phosphate) wall teichoic acid biosynthesis I (B. subtilis)
- UDP-N-acetyl-D-mannosamine + Undecaprenyl diphospho N-acetyl-glucosamine ⇌ N-Acetyl-beta-D-mannosaminyl-1,4-N-acetyl-D- glucosaminyldiphosphoundecaprenol + UDP in the cytosol. UDP-N-acetyl-D-mannosamine:N-acetyl-beta-D-glucosaminyldiphosphoundecaprenol beta-1,4-N-acetylmannosaminyltransferase (EC 2.4.1.187), encoded by CDB35643.1.

Cyanoamino acid metabolism
- L-3-Cyanoalanine + L-Glutamate ⇌ gamma-Glutamyl-beta-cyanoalanine + H2O in the cytosol. (5-Glutamyl)-peptide:amino-acid 5-glutamyltransferase (EC 2.3.2.2), encoded by CDB35920.1.

Phosphonate and phosphinate metabolism
- Ciliatine + Pyruvate ⇌ L-Alanine + Phosphonoacetaldehyde in the cytosol. (2-Aminoethyl)phosphonate:pyruvate aminotransferase (EC 2.6.1.37), encoded by CDB34809.1.
- Phosphonoacetaldehyde + H2O → Phosphate + H+ + Acetaldehyde in the cytosol. 2-Phosphonoacetaldehyde phosphonohydrolase (EC 3.11.1.1), encoded by CDB34819.1.

L-lysine biosynthesis I
- L-Aspartate4-semialdehyde + Pyruvate → Dihydrodipicolinate + 2 H2O + H+ in the cytosol. L-Aspartate-4-semialdehyde hydro-lyase (adding pyruvate and cyclizing) (EC 4.2.1.52), encoded by CDB35380.1.

Galactose metabolism
- D-Tagatose 6-phosphate + ATP → D-Tagatose 1,6-biphosphate + ADP + H+ in the cytosol. ATP:D-tagatose-6-phosphate 1-phosphotransferase (EC 2.7.1.11, 2.7.1.144, 2.7.1.56), encoded by CDB34642.1.
- UDP-glucose ⇌ UDP-galactose in the cytosol. UDPglucose 4-epimerase (EC 5.1.3.2), encoded by CDB35263.1 or CDB35177.1.

Lipoic acid metabolism
- Lipoate + ATP → Lipoyl-AMP + PPi in the cytosol. ATP:lipoate adenylyltransferase (EC 2.7.7.63), encoded by CDB36232.1.
- (R)-Lipoic acid + ATP → PPi + Lipoyl-AMP in the cytosol. ATP:lipoate adenylyltransferase (EC 2.7.7.63), encoded by CDB36232.1.

Aminoacyl-tRNA biosynthesis
- tRNA(Pro) + ATP + L-Proline → L-Prolyl-tRNA(Pro) + PPi + AMP + 2 H+ in the cytosol. L-Proline:tRNA(Pro) ligase (AMP-forming) (EC 6.1.1.15), encoded by CDB35359.1.

rubber biosynthesis
- Farnesyldiphosphate + Isopentenyldiphosphate → trans,trans,cis-Geranylgeranyl diphosphate + PPi + H+ in the cytosol. Farnesyl diphosphate:Isopentenyl diphosphate farnesyl cistransferase (EC 2.5.1.-), encoded by CDB35354.1.

Butanoate metabolism
- Butanal + NADH + H+ ⇌ n-Butanol + NAD in the cytosol. rxn02527 (EC 1.1.1.-), encoded by CDB35753.1.
- ATP + CoA + Acetoacetate → PPi + AMP + H+ + Acetoacetyl-CoA in the cytosol. Acetoacetate:CoA ligase (AMP-forming) (EC 6.2.1.16), encoded by CDB34475.1.

Fructose and mannose metabolism
- D-fructose-1-phosphate ⇌ D-Glyceraldehyde + Glycerone-phosphate in the cytosol. D-Fructose 1-phosphate D-glyceraldehyde-3-phosphate-lyase (EC 4.1.2.13), encoded by CDB35128.1.
- D-mannose-6-phosphate ⇌ D-Mannose1-phosphate in the cytosol. D-Mannose 6-phosphate 1,6-phosphomutase (EC 5.4.2.8), encoded by CDB35265.1.

Glutathione metabolism
- GSH + H2O ⇌ L-Glutamate + Cys-Gly in the cytosol. glutathione gamma-glutamylaminopeptidase (EC 2.3.2.2, 3.4.19.13), encoded by CDB35920.1.
- H2O + Cys-Gly ⇌ Glycine + L-Cysteine in the cytosol. L-cysteinylglycine dipeptidase (EC 3.4.11.1, 3.4.11.2, 3.4.11.23), encoded by CDB35534.1 or CDB35687.1 or CDB35383.1.

ATP biosynthesis
- ADP [cytosol] + Phosphate [cytosol] + 4 H+ [extracellular space] ⇌ H2O [cytosol] + ATP [cytosol] + 3 H+ [cytosol]. F(1)-ATPase (EC 3.6.3.14, 7.1.2.2), encoded by CDB34687.1 or CDB34689.1 or CDB34688.1 or (CDB34684.1 and CDB34685.1 and CDB34683.1 and CDB34686.1).

Tyrosine metabolism
- Acetoacetate + H+ + Fumarate ⇌ Fumarylacetoacetate + H2O in the cytosol. 4-fumarylacetoacetate fumarylhydrolase (EC 3.7.1.2), encoded by CDB35813.1.
- Pyruvate + L-Tyrosine → L-Alanine + p-hydroxyphenylpyruvate in the cytosol. L-tyrosine:pyruvate aminotransferase (EC 2.6.1.58), no gene assigned.

adenosylcobalamin biosynthesis II (aerobic)
- S-Adenosyl-L-methionine + UroporphyrinogenIII ⇌ Precorrin 1 + S-Adenosyl-homocysteine + H+ in the cytosol. S-adenosyl-L-methionine:uroporphyrinogen-III C-methyltransferase (EC 2.1.1.107), encoded by CDB34633.1.
- S-Adenosyl-L-methionine + Precorrin 1 ⇌ Precorrin 2 + S-Adenosyl-homocysteine in the cytosol. S-adenosyl-L-methionine:precorrin-1 C-methyltransferase (EC 2.1.1.107), encoded by CDB34633.1.

aerobic respiration I (cytochrome c)
- NADH + H+ + Ubiquinone-8 → NAD + Ubiquinol-8 in the cytosol. dihydronicotinamide adenine dinucleotide-coenzyme Q reductase (EC 1.6.5.2, 1.6.5.3, 1.6.5.9), encoded by CDB35471.1.

Sulfur metabolism
- 3-phosphoadenylylsulfate + trdrd → Sulfite + Adenosine 3-5-bisphosphate + H+ + trdox in the cytosol. adenosine 3',5'-bisphosphate,sulfite:oxidized-thioredoxin oxidoreductase (3'-phosphoadenosine-5'-phosphosulfate -forming) (EC 1.8.4.8), encoded by CDB34765.1.

enterobacterial common antigen biosynthesis
- UDP-N-acetylglucosamine + Undecaprenylphosphate ⇌ UMP + Undecaprenyl diphospho N-acetyl-glucosamine in the cytosol. UDP-N-acetyl-D-glucosamine:undecaprenyl-phosphate N-acetyl-D-glucosamine phosphotransferase (EC 2.7.8.33), encoded by CDB34693.1.

Benzoate degradation
- 4-Carboxymuconolactone + H+ → 3-oxoadipate-enol-lactone + CO2 in the cytosol. 4-Carboxymuconolactone carboxy-lyase (EC 4.1.1.44), encoded by CDB34996.1 or CDB34997.1.
- H2O + 3-oxoadipate-enol-lactone → 3-Oxoadipate + H+ in the cytosol. 4-Carboxymethylbut-3-en-4-olide enol-lactonohydrolase (EC 3.1.1.24), encoded by CDB35668.1.

long-chain fatty acid activation
- ocdca + ATP + CoA → strcoa + PPi + AMP + H+ in the cytosol. acyl-coenzyme A ligase (EC 6.2.1.3), encoded by CDB34475.1.
- Myristic acid + ATP + CoA → PPi + AMP + H+ + Myristoyl-CoA in the cytosol. acyl-coenzyme A ligase (EC 6.2.1.3), encoded by CDB34475.1.

Inositol phosphate metabolism
- DKDI + H2O → 5-Deoxy glucuronic acid + H+ in the cytosol. 3D-(3,5/4)-Trihydroxycyclohexane-1,2-dione acylhydrolase (decyclizing) (EC 3.7.1.-, 3.7.1.22), encoded by CDB35272.1.

Propanoate metabolism
- 2-Oxopropanal + NADPH + H+ ⇌ Acetol + NADP in the cytosol. aldose reductase (methylglyoxal) (EC 1.1.1.-), encoded by CDB35753.1.
- Propanal + NADH + H+ ⇌ Optal + NAD in the cytosol. Propane-1,3-diol:NAD+ 1-oxidoreductase (EC 1.1.1.1, 1.1.1.202), encoded by CDB34818.1 or CDB34784.1.

Aminobenzoate degradation
- 4-Nitrophenyl phosphate + H2O → PNP + Phosphate in the cytosol. 4-Nitrophenyl phosphate phosphohydrolase (EC 3.1.3.1, 3.1.3.2, 3.1.3.41), encoded by CDB34739.1.

9-decynoate biosynthesis
- Decanoate + ATP + ACP → PPi + AMP + H+ + Decanoyl-ACP in the cytosol. acyl-[acyl-carrier-protein] synthetase  (n-C10:0) (EC 6.2.1.20), encoded by CDB36050.1.

sedoheptulose bisphosphate bypass
- ATP + Sedoheptulose7-phosphate → ADP + H+ + Sedoheptulose 1,7-bisphosphate in the cytosol. ATP:Sedoheptulose 7-phosphate 1-phosphotransferase (EC 2.7.1.11), encoded by CDB34642.1.

thiamine diphosphate biosynthesis I (E. coli)
- (2R,5Z)-4-methyl-5-[2-(phosphonatooxy)ethylidene]-2,5-dihydro-1,3-thiazole-2-carboxylate + 2 H+ + 4-Amino-2-methyl-5-diphosphomethylpyrimidine → CO2 + PPi + Thiamine phosphate in the cytosol. thiamin phosphate synthase (EC 2.5.1.3), encoded by CDB35376.1.

biotin biosynthesis II
- L-Lysine + 8-Amino-7-oxononanoate ⇌ Allysine + 7-8-Diaminononanoate in the cytosol. L-lysine:8-amino-7-oxononanoate aminotransferase (EC 2.6.1.105), encoded by CDB35972.1.

thiazole biosynthesis II (aerobic bacteria)
- Adenylated-ThiS-Proteins + PPi → C-terminal Gly-Gly residue + ATP in the cytosol. ATP:[ThiS] adenylyltransferase (EC 2.7.7.73, 2.7.7.M15), encoded by CDB34609.1.

pyruvate fermentation to acetate and lactate I
- NAD + CoA + Pyruvate → NADH + CO2 + Acetyl-CoA in the cytosol. pyruvate:NAD+ 2-oxidoreductase (CoA-acetylating) (EC 1.2.1.-, 1.2.1.M10, 1.2.4.1), encoded by CDB36233.1.

S-methyl-5'-thioadenosine degradation III
- H2O + H+ + 5-Methylthioadenosine → 5'-Deoxy-5'-methylthioinosine + NH3 in the cytosol. S-methyl-5'-thioadenosine amidohydrolase (EC 3.5.4.31), encoded by CDB35184.1 or CDB35184.1.

methylerythritol phosphate pathway I
- 1-Hydroxy-2-methyl-2-butenyl 4-diphosphate + Oxidized-flavodoxins + H2O ⇌ Reduced-flavodoxins + 2 H+ + 2-C-methyl-D-erythritol2-4-cyclodiphosphate in the cytosol. rxn43581_c0 (EC 1.17.7.3), encoded by CDB35358.1.

Lysine degradation
- 2-Oxo-6-aminocaproate → delta1-Piperideine-2-carboxylate + H2O + H+ in the cytosol. 6-Amino-2-oxohexanoate cyclation, no gene assigned.

Tryptophan metabolism
- 2-Amino-3-carboxymuconate semialdehyde → Quinolinate + H2O in the cytosol. rxn02989, no gene assigned.

L-lysine degradation VII
- H2O2 + 2-Oxo-6-aminocaproate → 5-Aminopentanoate + H2O + CO2 in the cytosol. RXN-8243, no gene assigned.

Synthesis and degradation of ketone bodies
- H2O + Acetyl-CoA + Acetoacetyl-CoA → HMG-CoA + CoA + H+ in the cytosol. acetyl-CoA:acetoacetyl-CoA C-acetyltransferase (thioester-hydrolysing, carboxymethyl-forming) (EC 2.3.3.10, 4.1.3.5), no gene assigned.

Glycerophospholipid metabolism
- CTP + Glycerol-3-phosphate → PPi + CDPglycerol in the cytosol. CTP:sn-glycerol-3-phosphate cytidylyltransferase (EC 2.7.7.39), no gene assigned.

pyridoxal 5'-phosphate biosynthesis II
- L-Glutamine + ribose-5-phosphate + Glyceraldehyde3-phosphate → 3 H2O + Phosphate + Pyridoxal phosphate + L-Glutamate + H+ in the cytosol. pyridoxal 5'-phosphate synthase (glutamine hydrolyzing) (EC 4.3.3.6), no gene assigned.

2-aminoethylphosphonate degradation III
- O2 + 2-Oxoglutarate + Ciliatine → 1-Hydroxy-2-aminoethylphosphonate + CO2 + Succinate in the cytosol. (2-aminoethyl)phosphonate,2-oxoglutarate:oxygen oxidoreductase (1-hydroxylating) (EC 1.14.11.46), no gene assigned.
- O2 + 1-Hydroxy-2-aminoethylphosphonate → Phosphate + Glycine + 2 H+ in the cytosol. 2-amino-1-hydroxyethylphosphonate:oxygen 1-oxidoreductase (glycine-forming) (EC 1.13.11.78), no gene assigned.